One subsystem of modelDecompSCT_new2 (opencobra/COBRA.papers), a genome-scale metabolic model of Homo sapiens: 6 reactions and 6 genes.

1. FAD Diphosphatase, EC 3.6.1.18, 3.6.1.9
   H2O + FAD => 2 H+ + AMP + Flavin Mononucleotide
   Genes: ENPP1 or ENPP3

2. FMN Adenylyltransferase, EC 2.7.7.2
   H+ + ATP + Flavin Mononucleotide => Diphosphate + FAD
   Genes: FLAD1 or FLAD1

3. RE3347C
   H+ + NADH + FAD <=> NAD+ + FADH2

4. Ferroxidase, EC 1.16.3.1
   Oxygen + 4 H+ + 4 Iron (Fe2+) => 2 H2O + 4 Iron (Fe3+)
   Genes: HEPH

5. Riboflavin Kinase, EC 2.7.1.26
   ATP + Riboflavin => H+ + ADP + Flavin Mononucleotide
   Genes: RFK

6. FADH2:NADP+ Oxidoreductase
   H+ + NADPH + FAD => NADP+ + FADH2
   Genes: BLVRB

Genes: ENPP1, ENPP3, HEPH, FLAD1, RFK, BLVRB

Subsystem: Vitamin B2 metabolism